Metabolic pathways - Chlamydia trachomatis RC-F(s)/852 (part 1 of 3)
KEGG pathway cthf01100
Organism: Chlamydia trachomatis RC-F(s)/852 (Prokaryotes > Bacteria > Chlamydiota > Chlamydia)
Projected from a reference pathway through KEGG orthologs, so not all of it need apply to this organism.
Class: Pathway map

Fatty acid biosynthesis, elongation (module M00083, complete in this genome):
(1) Acetyl-[acyl-carrier protein] + Malonyl-[acyl-carrier protein] <=> Acetoacetyl-[acp]. Acetyl-[acyl-carrier protein] + Malonyl-[acyl-carrier protein] <=> Acetoacetyl-[acp] + CO2 + Acyl-carrier protein (R04355, EC 2.3.1.179). Catalysed by 3-oxoacyl-[acyl-carrier-protein] synthase II: CTRC852_04320.
(2) Acetoacetyl-[acp] <=> (3R)-3-Hydroxybutanoyl-[acyl-carrier protein]. (3R)-3-Hydroxybutanoyl-[acyl-carrier protein] + NADP+ <=> Acetoacetyl-[acp] + NADPH + H+ (R04533, EC 1.1.1.100). Catalysed by 3-oxoacyl-[acyl-carrier protein] reductase: fabG (CTRC852_01260).
(3) (3R)-3-Hydroxybutanoyl-[acyl-carrier protein] <=> But-2-enoyl-[acyl-carrier protein]. (3R)-3-Hydroxybutanoyl-[acyl-carrier protein] <=> But-2-enoyl-[acyl-carrier protein] + H2O (R04428, EC 4.2.1.59). Catalysed by 3-hydroxyacyl-[acyl-carrier-protein] dehydratase: fabZ (CTRC852_02860).
(4) But-2-enoyl-[acyl-carrier protein] <=> Butyryl-[acp]. Butyryl-[acp] + NAD+ <=> But-2-enoyl-[acyl-carrier protein] + NADH + H+ (R04429, EC 1.3.1.9). Catalysed by enoyl-[acyl-carrier protein] reductase I: CTRC852_00550. Alternatively: Butyryl-[acp] + NADP+ <=> But-2-enoyl-[acyl-carrier protein] + NADPH + H+ (R04430, EC 1.3.1.10). Catalysed by enoyl-[acyl-carrier protein] reductase I: CTRC852_00550.
(5) Butyryl-[acp] + Malonyl-[acyl-carrier protein] <=> 3-Oxohexanoyl-[acp]. Butyryl-[acp] + Malonyl-[acyl-carrier protein] <=> 3-Oxohexanoyl-[acp] + CO2 + Acyl-carrier protein (R04952, EC 2.3.1.179). Catalysed by 3-oxoacyl-[acyl-carrier-protein] synthase II: CTRC852_04320.
(6) 3-Oxohexanoyl-[acp] <=> (3R)-3-Hydroxyhexanoyl-[acyl-carrier protein]. (3R)-3-Hydroxyhexanoyl-[acyl-carrier protein] + NADP+ <=> 3-Oxohexanoyl-[acp] + NADPH + H+ (R04953, EC 1.1.1.100). Catalysed by 3-oxoacyl-[acyl-carrier protein] reductase: fabG.
(7) (3R)-3-Hydroxyhexanoyl-[acyl-carrier protein] <=> trans-Hex-2-enoyl-[acp]. (3R)-3-Hydroxyhexanoyl-[acyl-carrier protein] <=> trans-Hex-2-enoyl-[acp] + H2O (R04954, EC 4.2.1.59). Catalysed by 3-hydroxyacyl-[acyl-carrier-protein] dehydratase: fabZ.
(8) trans-Hex-2-enoyl-[acp] <=> Hexanoyl-[acp]. Hexanoyl-[acp] + NAD+ <=> trans-Hex-2-enoyl-[acp] + NADH + H+ (R04955, EC 1.3.1.9). Catalysed by enoyl-[acyl-carrier protein] reductase I: CTRC852_00550. Alternatively: Hexanoyl-[acp] + NADP+ <=> trans-Hex-2-enoyl-[acp] + NADPH + H+ (R04956, EC 1.3.1.10). Catalysed by enoyl-[acyl-carrier protein] reductase I: CTRC852_00550.
(9) Hexanoyl-[acp] + Malonyl-[acyl-carrier protein] <=> 3-Oxooctanoyl-[acp]. Hexanoyl-[acp] + Malonyl-[acyl-carrier protein] <=> 3-Oxooctanoyl-[acp] + CO2 + Acyl-carrier protein (R04957, EC 2.3.1.179). Catalysed by 3-oxoacyl-[acyl-carrier-protein] synthase II: CTRC852_04320.
(10) 3-Oxooctanoyl-[acp] <=> (3R)-3-Hydroxyoctanoyl-[acyl-carrier protein]. (3R)-3-Hydroxyoctanoyl-[acyl-carrier protein] + NADP+ <=> 3-Oxooctanoyl-[acp] + NADPH + H+ (R04536, EC 1.1.1.100). Catalysed by 3-oxoacyl-[acyl-carrier protein] reductase: fabG.
(11) (3R)-3-Hydroxyoctanoyl-[acyl-carrier protein] <=> trans-Oct-2-enoyl-[acp]. (3R)-3-Hydroxyoctanoyl-[acyl-carrier protein] <=> trans-Oct-2-enoyl-[acp] + H2O (R04537, EC 4.2.1.59). Catalysed by 3-hydroxyacyl-[acyl-carrier-protein] dehydratase: fabZ.
(12) trans-Oct-2-enoyl-[acp] <=> Octanoyl-[acp]. Octanoyl-[acp] + NAD+ <=> trans-Oct-2-enoyl-[acp] + NADH + H+ (R04958, EC 1.3.1.9). Catalysed by enoyl-[acyl-carrier protein] reductase I: CTRC852_00550. Alternatively: Octanoyl-[acp] + NADP+ <=> trans-Oct-2-enoyl-[acp] + NADPH + H+ (R04959, EC 1.3.1.10). Catalysed by enoyl-[acyl-carrier protein] reductase I: CTRC852_00550.
(13) Octanoyl-[acp] + Malonyl-[acyl-carrier protein] <=> 3-Oxodecanoyl-[acp]. Octanoyl-[acp] + Malonyl-[acyl-carrier protein] <=> 3-Oxodecanoyl-[acp] + CO2 + Acyl-carrier protein (R04960, EC 2.3.1.179). Catalysed by 3-oxoacyl-[acyl-carrier-protein] synthase II: CTRC852_04320.
(14) 3-Oxodecanoyl-[acp] <=> (3R)-3-Hydroxydecanoyl-[acyl-carrier protein]. (3R)-3-Hydroxydecanoyl-[acyl-carrier protein] + NADP+ <=> 3-Oxodecanoyl-[acp] + NADPH (R04534, EC 1.1.1.100). Catalysed by 3-oxoacyl-[acyl-carrier protein] reductase: fabG.
(15) (3R)-3-Hydroxydecanoyl-[acyl-carrier protein] <=> trans-Dec-2-enoyl-[acp]. (3R)-3-Hydroxydecanoyl-[acyl-carrier protein] <=> trans-Dec-2-enoyl-[acp] + H2O (R04535, EC 4.2.1.59). Catalysed by 3-hydroxyacyl-[acyl-carrier-protein] dehydratase: fabZ.
(16) trans-Dec-2-enoyl-[acp] <=> Decanoyl-[acp]. Decanoyl-[acp] + NAD+ <=> trans-Dec-2-enoyl-[acp] + NADH + H+ (R04961, EC 1.3.1.9). Catalysed by enoyl-[acyl-carrier protein] reductase I: CTRC852_00550. Alternatively: Decanoyl-[acp] + NADP+ <=> trans-Dec-2-enoyl-[acp] + NADPH + H+ (R04962, EC 1.3.1.10). Catalysed by enoyl-[acyl-carrier protein] reductase I: CTRC852_00550.
(17) Decanoyl-[acp] + Malonyl-[acyl-carrier protein] <=> 3-Oxododecanoyl-[acp]. Decanoyl-[acp] + Malonyl-[acyl-carrier protein] <=> 3-Oxododecanoyl-[acp] + CO2 + Acyl-carrier protein (R04963, EC 2.3.1.179). Catalysed by 3-oxoacyl-[acyl-carrier-protein] synthase II: CTRC852_04320.
(18) 3-Oxododecanoyl-[acp] <=> (3R)-3-Hydroxydodecanoyl-[acyl-carrier protein]. (3R)-3-Hydroxydodecanoyl-[acyl-carrier protein] + NADP+ <=> 3-Oxododecanoyl-[acp] + NADPH + H+ (R04964, EC 1.1.1.100). Catalysed by 3-oxoacyl-[acyl-carrier protein] reductase: fabG.
(19) (3R)-3-Hydroxydodecanoyl-[acyl-carrier protein] <=> trans-Dodec-2-enoyl-[acp]. (3R)-3-Hydroxydodecanoyl-[acyl-carrier protein] <=> trans-Dodec-2-enoyl-[acp] + H2O (R04965, EC 4.2.1.59). Catalysed by 3-hydroxyacyl-[acyl-carrier-protein] dehydratase: fabZ.
(20) trans-Dodec-2-enoyl-[acp] <=> Dodecanoyl-[acyl-carrier protein]. Dodecanoyl-[acyl-carrier protein] + NAD+ <=> trans-Dodec-2-enoyl-[acp] + NADH + H+ (R04724, EC 1.3.1.9). Catalysed by enoyl-[acyl-carrier protein] reductase I: CTRC852_00550. Alternatively: Dodecanoyl-[acyl-carrier protein] + NADP+ <=> trans-Dodec-2-enoyl-[acp] + NADPH + H+ (R04725, EC 1.3.1.10). Catalysed by enoyl-[acyl-carrier protein] reductase I: CTRC852_00550.
(21) Dodecanoyl-[acyl-carrier protein] + Malonyl-[acyl-carrier protein] <=> 3-Oxotetradecanoyl-[acp]. Dodecanoyl-[acyl-carrier protein] + Malonyl-[acyl-carrier protein] <=> 3-Oxotetradecanoyl-[acp] + CO2 + Acyl-carrier protein (R04726, EC 2.3.1.179). Catalysed by 3-oxoacyl-[acyl-carrier-protein] synthase II: CTRC852_04320.
(22) 3-Oxotetradecanoyl-[acp] <=> (3R)-3-Hydroxytetradecanoyl-[acyl-carrier protein]. (3R)-3-Hydroxytetradecanoyl-[acyl-carrier protein] + NADP+ <=> 3-Oxotetradecanoyl-[acp] + NADPH + H+ (R04566, EC 1.1.1.100). Catalysed by 3-oxoacyl-[acyl-carrier protein] reductase: fabG.
(23) (3R)-3-Hydroxytetradecanoyl-[acyl-carrier protein] <=> trans-Tetradec-2-enoyl-[acp]. (3R)-3-Hydroxytetradecanoyl-[acyl-carrier protein] <=> trans-Tetradec-2-enoyl-[acp] + H2O (R04568, EC 4.2.1.59). Catalysed by 3-hydroxyacyl-[acyl-carrier-protein] dehydratase: fabZ.
(24) trans-Tetradec-2-enoyl-[acp] <=> Tetradecanoyl-[acp]. Tetradecanoyl-[acp] + NAD+ <=> trans-Tetradec-2-enoyl-[acp] + NADH + H+ (R04966, EC 1.3.1.9). Catalysed by enoyl-[acyl-carrier protein] reductase I: CTRC852_00550. Alternatively: Tetradecanoyl-[acp] + NADP+ <=> trans-Tetradec-2-enoyl-[acp] + NADPH + H+ (R04967, EC 1.3.1.10). Catalysed by enoyl-[acyl-carrier protein] reductase I: CTRC852_00550.
(25) Tetradecanoyl-[acp] + Malonyl-[acyl-carrier protein] <=> 3-Oxohexadecanoyl-[acp]. Tetradecanoyl-[acp] + Malonyl-[acyl-carrier protein] <=> 3-Oxohexadecanoyl-[acp] + CO2 + Acyl-carrier protein (R04968, EC 2.3.1.179). Catalysed by 3-oxoacyl-[acyl-carrier-protein] synthase II: CTRC852_04320.
(26) 3-Oxohexadecanoyl-[acp] <=> (3R)-3-Hydroxypalmitoyl-[acyl-carrier protein]. (3R)-3-Hydroxypalmitoyl-[acyl-carrier protein] + NADP+ <=> 3-Oxohexadecanoyl-[acp] + NADPH + H+ (R04543, EC 1.1.1.100). Catalysed by 3-oxoacyl-[acyl-carrier protein] reductase: fabG.
(27) (3R)-3-Hydroxypalmitoyl-[acyl-carrier protein] <=> trans-Hexadec-2-enoyl-[acp]. (3R)-3-Hydroxypalmitoyl-[acyl-carrier protein] <=> trans-Hexadec-2-enoyl-[acp] + H2O (R04544, EC 4.2.1.59). Catalysed by 3-hydroxyacyl-[acyl-carrier-protein] dehydratase: fabZ.
(28) trans-Hexadec-2-enoyl-[acp] <=> Hexadecanoyl-[acp]. Hexadecanoyl-[acp] + NAD+ <=> trans-Hexadec-2-enoyl-[acp] + NADH + H+ (R04969, EC 1.3.1.9). Catalysed by enoyl-[acyl-carrier protein] reductase I: CTRC852_00550. Alternatively: Hexadecanoyl-[acp] + NADP+ <=> trans-Hexadec-2-enoyl-[acp] + NADPH + H+ (R04970, EC 1.3.1.10). Catalysed by enoyl-[acyl-carrier protein] reductase I: CTRC852_00550.

Pentose phosphate pathway (Pentose phosphate cycle) (module M00004, complete in this genome):
(1) beta-D-Glucose 6-phosphate <=> D-Glucono-1,5-lactone 6-phosphate. beta-D-Glucose 6-phosphate + NADP+ <=> D-Glucono-1,5-lactone 6-phosphate + NADPH + H+ (R02736, EC 1.1.1.363, 1.1.1.49). Catalysed by glucose-6-phosphate 1-dehydrogenase: CTRC852_00995. Alternatively: beta-D-Glucose 6-phosphate + NAD+ <=> D-Glucono-1,5-lactone 6-phosphate + NADH + H+ (R10907, EC 1.1.1.363). Catalysed by glucose-6-phosphate 1-dehydrogenase: CTRC852_00995.
(2) D-Glucono-1,5-lactone 6-phosphate <=> 6-Phospho-D-gluconate. D-Glucono-1,5-lactone 6-phosphate + H2O <=> 6-Phospho-D-gluconate (R02035, EC 3.1.1.31). Catalysed by 6-phosphogluconolactonase: CTRC852_01000.
(3) 6-Phospho-D-gluconate <=> D-Ribulose 5-phosphate. 6-Phospho-D-gluconate + NADP+ <=> D-Ribulose 5-phosphate + CO2 + NADPH + H+ (R01528, EC 1.1.1.44). Catalysed by 6-phosphogluconate dehydrogenase: CTRC852_00335. Alternatively: 6-Phospho-D-gluconate + NAD+ <=> D-Ribulose 5-phosphate + CO2 + NADH + H+ (R10221, EC 1.1.1.343). Catalysed by 6-phosphogluconate dehydrogenase: CTRC852_00335.
(4) D-Ribulose 5-phosphate <=> D-Xylulose 5-phosphate (R01529, EC 5.1.3.1). Catalysed by ribulose-phosphate 3-epimerase: CTRC852_00650.
(5) From the product of step 3: D-Ribulose 5-phosphate <=> D-Ribose 5-phosphate. D-Ribose 5-phosphate <=> D-Ribulose 5-phosphate (R01056, EC 5.3.1.6). Catalysed by ribose 5-phosphate isomerase A: CTRC852_01135.
(6) D-Ribose 5-phosphate + D-Xylulose 5-phosphate <=> Sedoheptulose 7-phosphate + D-Glyceraldehyde 3-phosphate. Sedoheptulose 7-phosphate + D-Glyceraldehyde 3-phosphate <=> D-Ribose 5-phosphate + D-Xylulose 5-phosphate (R01641, EC 2.2.1.1). Catalysed by transketolase: CTRC852_04215.
(7) Sedoheptulose 7-phosphate + D-Glyceraldehyde 3-phosphate <=> D-Erythrose 4-phosphate + D-Fructose 6-phosphate (R08575, EC 2.2.1.2). Catalysed by transaldolase: CTRC852_01645.
(8) D-Erythrose 4-phosphate + D-Xylulose 5-phosphate <=> D-Fructose 6-phosphate + D-Glyceraldehyde 3-phosphate. D-Fructose 6-phosphate + D-Glyceraldehyde 3-phosphate <=> D-Erythrose 4-phosphate + D-Xylulose 5-phosphate (R01067, EC 2.2.1.1). Catalysed by transketolase: CTRC852_04215.
(9) D-Fructose 6-phosphate <=> alpha-D-Glucose 6-phosphate. alpha-D-Glucose 6-phosphate <=> D-Fructose 6-phosphate (R13199, EC 5.3.1.9). Catalysed by glucose-6-phosphate isomerase: pgi (CTRC852_02015).
(10) alpha-D-Glucose 6-phosphate <=> beta-D-Glucose 6-phosphate (R02739, EC 5.3.1.9). Catalysed by glucose-6-phosphate isomerase: pgi.

Heme biosynthesis, plants and bacteria, glutamate => heme (module M00121, complete in this genome):
(1) L-Glutamate <=> L-Glutamyl-tRNA(Glu). tRNA(Glu) + L-Glutamate + ATP <=> L-Glutamyl-tRNA(Glu) + Diphosphate + AMP (R05578, EC 6.1.1.17). Catalysed by glutamyl-tRNA synthetase: gltX (CTRC852_02380).
(2) L-Glutamyl-tRNA(Glu) <=> (S)-4-Amino-5-oxopentanoate. L-Glutamyl-tRNA(Glu) + NADPH + H+ <=> (S)-4-Amino-5-oxopentanoate + tRNA(Glu) + NADP+ (R04109, EC 1.2.1.70). Catalysed by glutamyl-tRNA reductase: hemA (CTRC852_03570).
(3) (S)-4-Amino-5-oxopentanoate <=> 5-Aminolevulinate. 5-Aminolevulinate <=> (S)-4-Amino-5-oxopentanoate (R02272, EC 5.4.3.8). Catalysed by glutamate-1-semialdehyde 2,1-aminomutase: CTRC852_01120.
(4) 5-Aminolevulinate <=> Porphobilinogen. 2 5-Aminolevulinate <=> Porphobilinogen + 2 H2O (R00036, EC 4.2.1.24). Catalysed by porphobilinogen synthase: CTRC852_03400.
(5) Porphobilinogen <=> Hydroxymethylbilane. 4 Porphobilinogen + H2O <=> Hydroxymethylbilane + 4 Ammonia (R00084, EC 2.5.1.61). Catalysed by hydroxymethylbilane synthase: CTRC852_01580.
(6) Hydroxymethylbilane <=> Uroporphyrinogen III. Hydroxymethylbilane <=> Uroporphyrinogen III + H2O (R03165, EC 4.2.1.75). Catalysed by uroporphyrinogen-III synthase: hemD (CTRC852_02310).
(7) Uroporphyrinogen III <=> Coproporphyrinogen III. Uroporphyrinogen III <=> Coproporphyrinogen III + 4 CO2 (R03197, EC 4.1.1.37). Catalysed by uroporphyrinogen decarboxylase: hemE (CTRC852_04040), hemE (CTRC852_04195).
(8) Coproporphyrinogen III <=> Protoporphyrinogen IX. Coproporphyrinogen III + 2 S-Adenosyl-L-methionine <=> Protoporphyrinogen IX + 2 CO2 + 2 L-Methionine + 2 5'-Deoxyadenosine (R06895, EC 1.3.98.3). Catalysed by oxygen-independent coproporphyrinogen III oxidase: CTRC852_04035, CTRC852_04190.
(9) Protoporphyrinogen IX <=> Protoporphyrin. Protoporphyrinogen IX + 3 Oxygen <=> Protoporphyrin + 3 Hydrogen peroxide (R03222, EC 1.3.3.4). Catalysed by protoporphyrinogen/coproporphyrinogen III oxidase: CTRC852_04030, CTRC852_04185.
(10) Protoporphyrin <=> Heme. Protoporphyrin + Fe2+ <=> Heme + 2 H+ (R00310, EC 4.98.1.1). Catalysed by protoporphyrin/coproporphyrin ferrochelatase: hemH (CTRC852_02615).

Tetrahydrofolate biosynthesis, mediated by ribA and trpF, GTP => THF (module M00840, complete in this genome):
(1) GTP <=> 2,5-Diamino-6-(5-phospho-D-ribosylamino)pyrimidin-4(3H)-one. GTP + 4 H2O <=> Formate + 2,5-Diamino-6-(5-phospho-D-ribosylamino)pyrimidin-4(3H)-one + 2 Orthophosphate (R00425, EC 3.5.4.25). Catalysed by 3,4-dihydroxy 2-butanone 4-phosphate synthase / GTP cyclohydrolase II: CTRC852_03955.
(2) 2,5-Diamino-6-(5-phospho-D-ribosylamino)pyrimidin-4(3H)-one <=> Dihydroneopterin phosphate. 2,5-Diamino-6-(5-phospho-D-ribosylamino)pyrimidin-4(3H)-one <=> Dihydroneopterin phosphate + H2O (R11072, EC 4.2.1.160). Catalysed by 2,5-diamino-6-(5-phospho-D-ribosylamino)pyrimidin-4(3H)-one isomerase/dehydratase: CTRC852_01735.
(3) Dihydroneopterin phosphate <=> 7,8-Dihydroneopterin. Reaction R04621. No gene is listed for this step.
(4) 7,8-Dihydroneopterin <=> 6-(Hydroxymethyl)-7,8-dihydropterin. 7,8-Dihydroneopterin <=> Glycolaldehyde + 6-(Hydroxymethyl)-7,8-dihydropterin (R03504, EC 4.1.2.25). Catalysed by 7,8-dihydroneopterin aldolase/epimerase/oxygenase: CTRC852_03290.
(5) 6-(Hydroxymethyl)-7,8-dihydropterin <=> 6-Hydroxymethyl-7,8-dihydropterin diphosphate. ATP + 6-(Hydroxymethyl)-7,8-dihydropterin <=> AMP + 6-Hydroxymethyl-7,8-dihydropterin diphosphate (R03503, EC 2.7.6.3). Catalysed by 2-amino-4-hydroxy-6-hydroxymethyldihydropteridine diphosphokinase / dihydropteroate synthase: CTRC852_03285.
(6) From the product of step 4: 6-(Hydroxymethyl)-7,8-dihydropterin <=> Dihydropteroate. 6-(Hydroxymethyl)-7,8-dihydropterin + 4-Aminobenzoate <=> Dihydropteroate + H2O (R03066, EC 2.5.1.15). Catalysed by 2-amino-4-hydroxy-6-hydroxymethyldihydropteridine diphosphokinase / dihydropteroate synthase: CTRC852_03285.
(7) From the product of step 5: 6-Hydroxymethyl-7,8-dihydropterin diphosphate <=> Dihydropteroate. 6-Hydroxymethyl-7,8-dihydropterin diphosphate + 4-Aminobenzoate <=> Diphosphate + Dihydropteroate (R03067, EC 2.5.1.15). Catalysed by 2-amino-4-hydroxy-6-hydroxymethyldihydropteridine diphosphokinase / dihydropteroate synthase: CTRC852_03285.
(8) Dihydropteroate <=> Dihydrofolate. ATP + Dihydropteroate + L-Glutamate <=> ADP + Orthophosphate + Dihydrofolate (R02237, EC 6.3.2.12, 6.3.2.17). Catalysed by dihydrofolate synthase / folylpolyglutamate synthase: CTRC852_03275.
(9) Dihydrofolate <=> Tetrahydrofolate. Tetrahydrofolate + NAD+ <=> Dihydrofolate + NADH + H+ (R00936, EC 1.5.1.3). Catalysed by dihydrofolate reductase: CTRC852_03280. Alternatively: Tetrahydrofolate + NADP+ <=> Dihydrofolate + NADPH + H+ (R00939, EC 1.5.1.3). Catalysed by dihydrofolate reductase: CTRC852_03280.

Deoxyribonucleotide biosynthesis, ADP/GDP/CDP/UDP => dATP/dGTP/dCTP/dUTP (module M00053, complete in this genome):
(1) ADP <=> dADP. dADP + Thioredoxin disulfide + H2O <=> Thioredoxin + ADP (R02017, EC 1.17.4.1). Catalysed by ribonucleoside-diphosphate reductase alpha chain: CTRC852_04635; ribonucleoside-diphosphate reductase beta chain: CTRC852_04640.
(2) dADP <=> dATP. ATP + dADP <=> ADP + dATP (R01137, EC 2.7.4.6). Catalysed by nucleoside-diphosphate kinase: ndk (CTRC852_02700).
(3) New starting compound: GDP <=> dGDP. dGDP + Thioredoxin disulfide + H2O <=> GDP + Thioredoxin (R02019, EC 1.17.4.1). Catalysed by ribonucleoside-diphosphate reductase alpha chain: CTRC852_04635; ribonucleoside-diphosphate reductase beta chain: CTRC852_04640.
(4) dGDP <=> dGTP. ATP + dGDP <=> ADP + dGTP (R01857, EC 2.7.4.6). Catalysed by nucleoside-diphosphate kinase: ndk.
(5) New starting compound: CDP <=> dCDP. dCDP + Thioredoxin disulfide + H2O <=> Thioredoxin + CDP (R02024, EC 1.17.4.1). Catalysed by ribonucleoside-diphosphate reductase alpha chain: CTRC852_04635; ribonucleoside-diphosphate reductase beta chain: CTRC852_04640.
(6) dCDP <=> dCTP. ATP + dCDP <=> ADP + dCTP (R02326, EC 2.7.4.6). Catalysed by nucleoside-diphosphate kinase: ndk.
(7) New starting compound: UDP <=> dUDP. dUDP + Thioredoxin disulfide + H2O <=> Thioredoxin + UDP (R02018, EC 1.17.4.1). Catalysed by ribonucleoside-diphosphate reductase alpha chain: CTRC852_04635; ribonucleoside-diphosphate reductase beta chain: CTRC852_04640.
(8) dUDP <=> dUTP. ATP + dUDP <=> ADP + dUTP (R02331, EC 2.7.4.6). Catalysed by nucleoside-diphosphate kinase: ndk.

Shikimate pathway, phosphoenolpyruvate + erythrose-4P => chorismate (module M00022, complete in this genome):
(1) Phosphoenolpyruvate + D-Erythrose 4-phosphate <=> 2-Dehydro-3-deoxy-D-arabino-heptonate 7-phosphate. Phosphoenolpyruvate + D-Erythrose 4-phosphate + H2O <=> 2-Dehydro-3-deoxy-D-arabino-heptonate 7-phosphate + Orthophosphate (R01826, EC 2.5.1.54). Catalysed by 3-deoxy-7-phosphoheptulonate synthase: CTRC852_02035.
(2) 2-Dehydro-3-deoxy-D-arabino-heptonate 7-phosphate <=> 3-Dehydroquinate. 2-Dehydro-3-deoxy-D-arabino-heptonate 7-phosphate <=> 3-Dehydroquinate + Orthophosphate (R03083, EC 4.2.3.4). Catalysed by 3-dehydroquinate synthase: aroB (CTRC852_01970).
(3) 3-Dehydroquinate <=> 3-Dehydroshikimate. 3-Dehydroquinate <=> 3-Dehydroshikimate + H2O (R03084, EC 4.2.1.10). Catalysed by 3-dehydroquinate dehydratase / shikimate dehydrogenase: aroDE (CTRC852_01975).
(4) 3-Dehydroshikimate <=> Shikimate. Shikimate + NADP+ <=> 3-Dehydroshikimate + NADPH + H+ (R02413, EC 1.1.1.25). Catalysed by 3-dehydroquinate dehydratase / shikimate dehydrogenase: aroDE.
(5) Shikimate <=> Shikimate 3-phosphate. ATP + Shikimate <=> ADP + Shikimate 3-phosphate (R02412, EC 2.7.1.71). Catalysed by shikimate kinase: CTRC852_01960.
(6) Shikimate 3-phosphate <=> 5-O-(1-Carboxyvinyl)-3-phosphoshikimate. Phosphoenolpyruvate + Shikimate 3-phosphate <=> Orthophosphate + 5-O-(1-Carboxyvinyl)-3-phosphoshikimate (R03460, EC 2.5.1.19). Catalysed by 3-phosphoshikimate 1-carboxyvinyltransferase: CTRC852_01955.
(7) 5-O-(1-Carboxyvinyl)-3-phosphoshikimate <=> Chorismate. 5-O-(1-Carboxyvinyl)-3-phosphoshikimate <=> Chorismate + Orthophosphate (R01714, EC 4.2.3.5). Catalysed by chorismate synthase: CTRC852_01965.

UDP-MurNAc biosynthesis, Fru-6P => UDP-MurNAc (module M00995, complete in this genome):
(1) D-Fructose 6-phosphate <=> D-Glucosamine 6-phosphate. L-Glutamine + D-Fructose 6-phosphate <=> L-Glutamate + D-Glucosamine 6-phosphate (R00768, EC 2.6.1.16). Catalysed by glutamine---fructose-6-phosphate transaminase (isomerizing): CTRC852_04575.
(2) D-Glucosamine 6-phosphate <=> alpha-D-Glucosamine 1-phosphate. alpha-D-Glucosamine 1-phosphate <=> D-Glucosamine 6-phosphate (R02060, EC 5.4.2.10). Catalysed by phosphoglucosamine mutase: glmM (CTRC852_04570).
(3) alpha-D-Glucosamine 1-phosphate <=> N-Acetyl-alpha-D-glucosamine 1-phosphate. Acetyl-CoA + alpha-D-Glucosamine 1-phosphate <=> CoA + N-Acetyl-alpha-D-glucosamine 1-phosphate (R05332, EC 2.3.1.157). Catalysed by bifunctional UDP-N-acetylglucosamine pyrophosphorylase / glucosamine-1-phosphate N-acetyltransferase: CTRC852_03375.
(4) N-Acetyl-alpha-D-glucosamine 1-phosphate <=> UDP-N-acetyl-alpha-D-glucosamine. UTP + N-Acetyl-alpha-D-glucosamine 1-phosphate <=> Diphosphate + UDP-N-acetyl-alpha-D-glucosamine (R00416, EC 2.7.7.23). Catalysed by UDP-N-acetylglucosamine/UDP-N-acetylgalactosamine diphosphorylase: CTRC852_03865; bifunctional UDP-N-acetylglucosamine pyrophosphorylase / glucosamine-1-phosphate N-acetyltransferase: CTRC852_03375.
(5) UDP-N-acetyl-alpha-D-glucosamine <=> UDP-N-acetyl-3-(1-carboxyvinyl)-D-glucosamine. Phosphoenolpyruvate + UDP-N-acetyl-alpha-D-glucosamine <=> UDP-N-acetyl-3-(1-carboxyvinyl)-D-glucosamine + Orthophosphate (R00660, EC 2.5.1.7). Catalysed by UDP-N-acetylglucosamine 1-carboxyvinyltransferase: CTRC852_02445.
(6) UDP-N-acetyl-3-(1-carboxyvinyl)-D-glucosamine <=> UDP-N-acetylmuramate. UDP-N-acetylmuramate + NAD+ <=> UDP-N-acetyl-3-(1-carboxyvinyl)-D-glucosamine + NADH + H+ (R03191, EC 1.3.1.98). Catalysed by UDP-N-acetylmuramate dehydrogenase: murB (CTRC852_04655). Alternatively: UDP-N-acetylmuramate + NADP+ <=> UDP-N-acetyl-3-(1-carboxyvinyl)-D-glucosamine + NADPH + H+ (R03192, EC 1.3.1.98). Catalysed by UDP-N-acetylmuramate dehydrogenase: murB.

Glycolysis, core module involving three-carbon compounds (module M00002, complete in this genome):
(1) Glycerone phosphate <=> D-Glyceraldehyde 3-phosphate. D-Glyceraldehyde 3-phosphate <=> Glycerone phosphate (R01015, EC 5.3.1.1). Catalysed by triosephosphate isomerase (TIM): tpiA (CTRC852_01740).
(2) D-Glyceraldehyde 3-phosphate <=> 3-Phospho-D-glyceroyl phosphate. D-Glyceraldehyde 3-phosphate + Orthophosphate + NAD+ <=> 3-Phospho-D-glyceroyl phosphate + NADH + H+ (R01061, EC 1.2.1.12). Catalysed by glyceraldehyde 3-phosphate dehydrogenase (phosphorylating): CTRC852_02725.
(3) 3-Phospho-D-glyceroyl phosphate <=> 3-Phospho-D-glycerate. ATP + 3-Phospho-D-glycerate <=> ADP + 3-Phospho-D-glyceroyl phosphate (R01512, EC 2.7.2.3). Catalysed by phosphoglycerate kinase: pgk (CTRC852_03745).
(4) 3-Phospho-D-glycerate <=> 2-Phospho-D-glycerate. 2-Phospho-D-glycerate <=> 3-Phospho-D-glycerate (R01518, EC 5.4.2.11). Catalysed by 2,3-bisphosphoglycerate-dependent phosphoglycerate mutase: CTRC852_03905.
(5) 2-Phospho-D-glycerate <=> Phosphoenolpyruvate. 2-Phospho-D-glycerate <=> Phosphoenolpyruvate + H2O (R00658, EC 4.2.1.11). Catalysed by enolase 1/2/3: eno (CTRC852_03145).
(6) Phosphoenolpyruvate <=> Pyruvate. ATP + Pyruvate <=> ADP + Phosphoenolpyruvate (R00200, EC 2.7.1.40). Catalysed by pyruvate kinase: CTRC852_01765.

Pyrimidine ribonucleotide biosynthesis, UMP => UDP/UTP,CDP/CTP (module M00052, complete in this genome):
(1) UMP <=> UDP. ATP + UMP <=> ADP + UDP (R00158, EC 2.7.4.22). Catalysed by uridylate kinase: pyrH (CTRC852_03655).
(2) UDP <=> UTP. ATP + UDP <=> ADP + UTP (R00156, EC 2.7.4.6). Catalysed by nucleoside-diphosphate kinase: ndk.
(3) UTP <=> CTP. ATP + UTP + Ammonia <=> ADP + Orthophosphate + CTP (R00571, EC 6.3.4.2). Catalysed by CTP synthase: pyrG (CTRC852_00985). Alternatively: ATP + UTP + L-Glutamine + H2O <=> ADP + Orthophosphate + CTP + L-Glutamate (R00573, EC 6.3.4.2). Catalysed by CTP synthase: pyrG.
(4) CTP <=> CDP. ATP + CDP <=> ADP + CTP (R00570, EC 2.7.4.6). Catalysed by nucleoside-diphosphate kinase: ndk.

Fatty acid biosynthesis, initiation (module M00082, complete in this genome):
(1) Acetyl-CoA <=> Malonyl-CoA. ATP + Acetyl-CoA + HCO3- <=> ADP + Orthophosphate + Malonyl-CoA (R00742, EC 6.4.1.2). Catalysed by acetyl-CoA carboxylase, biotin carboxylase subunit: CTRC852_00665; acetyl-CoA carboxylase carboxyl transferase subunit alpha: CTRC852_01405; acetyl-CoA carboxylase carboxyl transferase subunit beta: CTRC852_01550; acetyl-CoA carboxylase biotin carboxyl carrier protein: CTRC852_00660.
(2) Malonyl-CoA <=> Malonyl-[acyl-carrier protein]. Malonyl-CoA + Acyl-carrier protein <=> CoA + Malonyl-[acyl-carrier protein] (R01626, EC 2.3.1.39). Catalysed by [acyl-carrier-protein] S-malonyltransferase: CTRC852_01265.
(3) From the substrate of step 1: Acetyl-CoA <=> Acetyl-[acyl-carrier protein]. Reaction R01624. No gene is listed for this step.
(4) Acetyl-[acyl-carrier protein] + Malonyl-[acyl-carrier protein] <=> Acetoacetyl-[acp]. Reaction R04355 (CTRC852_04320), as in step 1 of module M00083.
- Alternative to steps 3-4: Acetyl-CoA + Malonyl-[acyl-carrier protein] <=> Acetoacetyl-[acp]. Acetyl-CoA + Malonyl-[acyl-carrier protein] <=> Acetoacetyl-[acp] + CoA + CO2 (R10707, EC 2.3.1.180). Catalysed by 3-oxoacyl-[acyl-carrier-protein] synthase III: CTRC852_01270.

Phosphatidylethanolamine (PE) biosynthesis, PA => PS => PE (module M00093, complete in this genome):
(1) Phosphatidate <=> CDP-diacylglycerol. CTP + Phosphatidate <=> Diphosphate + CDP-diacylglycerol (R01799, EC 2.7.7.41). Catalysed by phosphatidate cytidylyltransferase: CTRC852_02425.
(2) CDP-diacylglycerol <=> Phosphatidylserine. CDP-diacylglycerol + L-Serine <=> CMP + Phosphatidylserine (R01800, EC 2.7.8.8). Catalysed by CDP-diacylglycerol---serine O-phosphatidyltransferase: CTRC852_04630.
(3) Phosphatidylserine <=> Phosphatidylethanolamine. Phosphatidylserine <=> Phosphatidylethanolamine + CO2 (R02055, EC 4.1.1.65). Catalysed by phosphatidylserine decarboxylase: CTRC852_03780.

Glycogen biosynthesis, glucose-1P => glycogen/starch (module M00854, complete in this genome):
(1) D-Glucose 1-phosphate <=> UDP-glucose. Reaction R00289. No gene is listed for this step.
(2) UDP-glucose <=> Amylose. Reaction R00292. No gene is listed for this step.
(3) From the substrate of step 1: D-Glucose 1-phosphate <=> ADP-glucose. ATP + D-Glucose 1-phosphate <=> Diphosphate + ADP-glucose (R00948, EC 2.7.7.27). Catalysed by glucose-1-phosphate adenylyltransferase: CTRC852_02635.
(4) ADP-glucose <=> Amylose. ADP-glucose + Amylose <=> ADP + Amylose (R02421, EC 2.4.1.21). Catalysed by starch synthase: glgA (CTRC852_04470).
(5) Amylose <=> Starch (R02110, EC 2.4.1.18). Catalysed by 1,4-alpha-glucan branching enzyme: CTRC852_04855.

Reductive pentose phosphate cycle (Calvin cycle) (module M00165, partly present):
(1) CO2 + D-Ribulose 1,5-bisphosphate <=> 3-Phospho-D-glycerate. Reaction R00024. No gene is listed for this step.
(2) 3-Phospho-D-glycerate <=> 3-Phospho-D-glyceroyl phosphate. Reaction R01512 (pgk), as in step 3 of module M00002.
(3) 3-Phospho-D-glyceroyl phosphate <=> D-Glyceraldehyde 3-phosphate. Reaction R01061 (CTRC852_02725), as in step 2 of module M00002.
(4) D-Glyceraldehyde 3-phosphate <=> Glycerone phosphate. Reaction R01015 (tpiA), as in step 1 of module M00002.
(5) D-Glyceraldehyde 3-phosphate + Glycerone phosphate <=> D-Fructose 1,6-bisphosphate. D-Fructose 1,6-bisphosphate <=> Glycerone phosphate + D-Glyceraldehyde 3-phosphate (R01068, EC 4.1.2.13). Catalysed by fructose-bisphosphate aldolase, class I: CTRC852_01145.
(6) D-Fructose 1,6-bisphosphate <=> D-Fructose 6-phosphate. Reaction R00762. No gene is listed for this step.
(7) D-Fructose 6-phosphate + D-Glyceraldehyde 3-phosphate <=> D-Erythrose 4-phosphate + D-Xylulose 5-phosphate. Reaction R01067 (CTRC852_04215), as in step 8 of module M00004.
(8) D-Erythrose 4-phosphate + Glycerone phosphate <=> Sedoheptulose 1,7-bisphosphate. Sedoheptulose 1,7-bisphosphate <=> Glycerone phosphate + D-Erythrose 4-phosphate (R01829, EC 4.1.2.13). Catalysed by fructose-bisphosphate aldolase, class I: CTRC852_01145.
(9) From the product of step 7: D-Erythrose 4-phosphate + D-Fructose 6-phosphate <=> Sedoheptulose 7-phosphate + D-Glyceraldehyde 3-phosphate. Reaction R08575 (CTRC852_01645), as in step 7 of module M00004.
(10) From the product of step 8: Sedoheptulose 1,7-bisphosphate <=> Sedoheptulose 7-phosphate. Reaction R01845. No gene is listed for this step.
(11) Sedoheptulose 7-phosphate + D-Glyceraldehyde 3-phosphate <=> D-Ribose 5-phosphate + D-Xylulose 5-phosphate. Reaction R01641 (CTRC852_04215), as in step 6 of module M00004.
(12) D-Ribose 5-phosphate <=> D-Ribulose 5-phosphate. Reaction R01056 (CTRC852_01135), as in step 5 of module M00004.
(13) From the product of step 11: D-Xylulose 5-phosphate <=> D-Ribulose 5-phosphate. Reaction R01529 (CTRC852_00650), as in step 4 of module M00004.
(14) D-Ribulose 5-phosphate <=> D-Ribulose 1,5-bisphosphate. Reaction R01523. No gene is listed for this step.

Riboflavin biosynthesis, plants and bacteria, GTP => riboflavin/FMN/FAD (module M00125, partly present):
(1) GTP <=> 2,5-Diamino-6-(5-phospho-D-ribosylamino)pyrimidin-4(3H)-one. Reaction R00425 (CTRC852_03955), as in step 1 of module M00840.
(2) 2,5-Diamino-6-(5-phospho-D-ribosylamino)pyrimidin-4(3H)-one <=> 5-Amino-6-(5'-phosphoribosylamino)uracil. 2,5-Diamino-6-(5-phospho-D-ribosylamino)pyrimidin-4(3H)-one + H2O <=> 5-Amino-6-(5'-phosphoribosylamino)uracil + Ammonia (R03459, EC 3.5.4.26). Catalysed by diaminohydroxyphosphoribosylaminopyrimidine deaminase / 5-amino-6-(5-phosphoribosylamino)uracil reductase: CTRC852_03950.
(3) 5-Amino-6-(5'-phosphoribosylamino)uracil <=> 5-Amino-6-(5'-phospho-D-ribitylamino)uracil. 5-Amino-6-(5'-phospho-D-ribitylamino)uracil + NADP+ <=> 5-Amino-6-(5'-phosphoribosylamino)uracil + NADPH + H+ (R03458, EC 1.1.1.193). Catalysed by diaminohydroxyphosphoribosylaminopyrimidine deaminase / 5-amino-6-(5-phosphoribosylamino)uracil reductase: CTRC852_03950.
